Glycine, serine and threonine metabolism in Listeria monocytogenes J0161
Subsystem of Path2Models BMID000000142620, a genome-scale metabolic model of Listeria monocytogenes J0161. It holds 19 reactions and 33 genes.
The model assigns no subsystems; reactions are grouped by the KEGG pathway of their KEGG reaction, so a group may be only a fragment of its pathway. Arrows are two-way because the pipeline did not curate directions.

reaction | equation | compartment | EC | gene rule | PMID
MNXR861_i: ATP:L-aspartate 4-phosphotransferase | ATP + L-aspartate(1-) ⇌ 4-phosphonato-L-aspartic acid(2-) + ADP | intracellular | 2.7.2.4 | LMOG_00265 or LMOG_00489 or LMOG_03211 | -
MNXR832_i: L-Aspartate-4-semialdehyde:NADP+ oxidoreductase (phosphorylating) | H(+) + 4-phosphonato-L-aspartic acid(2-) + NADPH ⇌ L-aspartate 4-semialdehyde + NADP(+) + phosphate | intracellular | 1.2.1.11 | LMOG_00264 | -
MNXR3044_i: L-Homoserine:NAD+ oxidoreductase | H(+) + NADH(2-) + L-aspartate 4-semialdehyde ⇌ L-homoserine zwitterion + NAD(+) | intracellular | 1.1.1.3 | LMOG_02311 | -
MNXR3047_i: ATP:L-homoserine O-phosphotransferase | H(+) + O-phosphonato-L-homoserine(2-) + ADP ⇌ ATP + L-homoserine zwitterion | intracellular | 2.7.1.39 | LMOG_02313 | -
MNXR3045_i: L-homoserine:NADP+ oxidoreductase | H(+) + L-aspartate 4-semialdehyde + NADPH ⇌ L-homoserine zwitterion + NADP(+) | intracellular | 1.1.1.3 | LMOG_02311 | -
MNXR4184_i: 3-Phospho-D-glycerate:NAD+ 2-oxidoreductase | H(+) + NADH(2-) + 3-phospho-hydroxypyruvate ⇌ 3-phospho-D-glycerate + NAD(+) | intracellular | 1.1.1.95 | LMOG_01667 | -
MNXR4195_i: 2-Phospho-D-glycerate 2,3-phosphomutase | 3-phospho-D-glycerate ⇌ 2-phospho-D-glycerate | intracellular | 5.4.2.1, 5.4.2.4 | LMOG_00479 or LMOG_00821 or LMOG_01006 or LMOG_02197 or LMOG_02198 or LMOG_02247 or LMOG_02408 or LMOG_02495 or LMOG_02561 | -
MNXR2756_i: ATP:(R)-glycerate 3-phosphotransferase | H(+) + 3-phospho-D-glycerate + ADP ⇌ D-glycerate + ATP | intracellular | 2.7.1.31 | LMOG_01657 or LMOG_01761 | -
MNXR2572_i: dihydrolipoylprotein:NAD+ oxidoreductase | H(+) + NADH(2-) + lipoylprotein ⇌ dihydrolipoylprotein + NAD(+) | intracellular | 1.8.1.4 | LMOG_00336 or LMOG_00665 | -
MNXR55550_i: S-aminomethyldihydrolipoylprotein:(6S)-tetrahydrofolate aminomethyltransferase (ammonia-forming) | NH4(+) + dihydrolipoylprotein + (6R)-5,10-methylenetetrahydrofolate ⇌ (6S)-5,6,7,8-tetrahydrofolate + S(8)-aminomethyldihydrolipoylprotein | intracellular | 2.1.2.10 | LMOG_00360 or LMOG_02319 | -
MNXR55549_i: glycine:lipoylprotein oxidoreductase (decarboxylating and acceptor-aminomethylating) | CO(2) + S(8)-aminomethyldihydrolipoylprotein ⇌ glycine + lipoylprotein | intracellular | 1.4.4.2 | LMOG_00358 or LMOG_00359 | -
MNXR2619_i: 5,10-Methylenetetrahydrofolate:glycine hydroxymethyltransferase | (6R)-5,10-methylenetetrahydrofolate + H2O + glycine ⇌ L-serine + (6S)-5,6,7,8-tetrahydrofolate | intracellular | 2.1.2.1 | LMOG_02319 or LMOG_00360 | -
MNXR4812_i: L-serine ammonia-lyase | NH4(+) + pyruvate ⇌ L-serine | intracellular | 4.2.1.13, 4.3.1.15, 4.3.1.17, 4.3.1.19 | LMOG_01427 or LMOG_01428 or LMOG_01243 | -
MNXR5139_i: L-serine hydro-lyase [adding 1-C-(indol-3-yl)glycerol 3-phosphate; L-tryptophan and glyceraldehyde-3-phosphate-forming] | H2O + D-glyceraldehyde 3-phosphate + L-tryptophan zwitterion ⇌ L-serine + (1S,2R)-1-C-(indol-3-yl)glycerol 3-phosphate(2-) | intracellular | 4.2.1.20 | LMOG_00060 or LMOG_00061 | -
MNXR5465_i: L-Serine:glyoxylate aminotransferase | L-serine + glyoxylate ⇌ glycine + 3-hydroxypyruvate | intracellular | 2.6.1.45 | LMOG_02319 | -
MNXR32268_i: 3-Phosphoserine:2-oxoglutarate aminotransferase | 2-oxoglutarate + O-phospho-L-serine ⇌ 3-phospho-hydroxypyruvate + L-glutamate | intracellular | 2.6.1.52 | LMOG_01666 | -
MNXR5058_i: L-threonine ammonia-lyase (2-oxobutanoate-forming) | NH4(+) + 2-oxobutanoate ⇌ L-threonine zwitterion | intracellular | 4.3.1.19 | LMOG_01243 | -
MNXR5064_i: O-phospho-L-homoserine phosphate-lyase (adding water;L-threonine-forming) | O-phosphonato-L-homoserine(2-) + H2O ⇌ L-threonine zwitterion + phosphate | intracellular | 4.2.3.1, 4.2.99.2 | LMOG_02312 | -
MNXR949_i: Trimethylaminoacetate:L-homosysteine S-methyltransferase | homocysteine zwitterion + betaine ⇌ N,N-dimethylglycine zwitterion + L-methionine zwitterion | intracellular | 2.1.1.5 | LMOG_00003 or LMOG_00006 | -